One subsystem of SRR22360824_bin.10 (ParkinsonLab/Chicken_microbiome), a genome-scale metabolic model of an organism or community that the file does not name: 25 reactions and 1 gene.

reaction | equation | compartment | EC | gene rule | PMID
2,5-dioxopentanoate:NADP+ 5-oxidoreductase | H2O + NADP + 2,5-Dioxopentanoate <-> 2 H+ + NADPH + 2-Oxoglutarate | cytosol | 1.2.1.3, 1.1.1.70 | k141_84490_3571_2267 | -
Acetaldehyde:NAD+ oxidoreductase | H2O + NAD + Acetaldehyde -> 2 H+ + NADH + Acetate | cytosol | 1.2.1.3, 1.1.1.70 | k141_84490_3571_2267 | -
3-aminopropanal:NAD+ oxidoreductase | 2 H+ + NADH + beta-Alanine <-> H2O + NAD + 3-Aminopropanal | cytosol | 1.2.1.3, 1.1.1.70 | k141_84490_3571_2267 | -
D-Glyceraldehyde:NAD+ oxidoreductase | H2O + NAD + D-Glyceraldehyde -> 2 H+ + NADH + Glycerate | cytosol | 1.2.1.3, 1.1.1.70 | k141_84490_3571_2267 | -
4-Aminobutyraldehyde:NAD+ oxidoreductase | H2O + NADP + 4-Aminobutanal -> 2 H+ + NADPH + GABA | cytosol | 1.2.1.3, 1.1.1.70 | k141_84490_3571_2267 | -
4-aminobutanal:NAD+ 1-oxidoreductase | H2O + NAD + 4-Aminobutanal -> 2 H+ + NADH + GABA | cytosol | 1.2.1.3, 1.1.1.70 | k141_84490_3571_2267 | -
Indole-3-acetaldehyde:NAD+ oxidoreductase | H2O + NAD + Indoleacetaldehyde <-> 2 H+ + NADH + Indoleacetate | cytosol | 1.2.1.3, 1.1.1.70 | k141_84490_3571_2267 | -
2-Propyn-1-al:NAD+ oxidoreductase | H2O + NAD + 2-Propyn-1-al <-> 2 H+ + NADH + Propynoate | cytosol | 1.2.1.3, 1.1.1.70 | k141_84490_3571_2267 | -
D-Glucuronolactone:NAD+ oxidoreductase | 2 H2O + NAD + Glucurone -> 3 H+ + NADH + D-Glucarate | cytosol | 1.2.1.3, 1.1.1.70 | k141_84490_3571_2267 | -
4-Trimethylammoniobutanal:NAD+ 1-oxidoreductase | H2O + NAD + 4-Trimethylammoniobutanal <-> 2 H+ + NADH + gamma-butyrobetaine | cytosol | 1.2.1.3, 1.1.1.70 | k141_84490_3571_2267 | -
3,4-Dihydroxyphenylacetaldehyde:NAD+ oxidoreductase | H2O + NAD + Protocatechuatealdehyde <-> 2 H+ + NADH + Homoprotocatechuate | cytosol | 1.2.1.3, 1.1.1.70 | k141_84490_3571_2267 | -
(S)-Methylmalonate semialdehyde:NAD+ oxidoreductase | H2O + NAD + 3-Oxo-2-methylpropanoate <-> 2 H+ + NADH + Methylmalonate | cytosol | 1.2.1.3, 1.1.1.70 | k141_84490_3571_2267 | -
Imidazole acetaldehyde:NAD+ oxidoreductase | H2O + NAD + Imidazole acetaldehyde <-> 2 H+ + NADH + 4-Imidazoleacetate | cytosol | 1.2.1.3, 1.1.1.70 | k141_84490_3571_2267 | -
3alpha,7alpha-Dihydroxy-5beta-cholestan-26-al:NAD+ oxidoreductase | H2O + NAD + 3alpha,7alpha-Dihydroxy-5beta-cholestan-26-al <-> 2 H+ + NADH + 3alpha,7alpha-Dihydroxy-5beta-cholestanate | cytosol | 1.2.1.3, 1.1.1.70 | k141_84490_3571_2267 | -
3,4-Dihydroxymandelaldehyde:NAD+ oxidoreductase | H2O + NAD + 3,4-Dihydroxymandelaldehyde <-> 2 H+ + NADH + Dihydroxymandelic acid | cytosol | 1.2.1.3, 1.1.1.70 | k141_84490_3571_2267 | -
3-Methoxy-4-hydroxyphenylglycolaldehyde:NAD+ oxidoreductase | H2O + NAD + 3-Methoxy-4-hydroxyphenylglycolaldehyde <-> 2 H+ + NADH + Vanillylmandelic acid | cytosol | 1.2.1.3, 1.1.1.70 | k141_84490_3571_2267 | -
5-Hydroxyindoleacetaldehyde:NAD+ oxidoreductase | H2O + NAD + 5-Hydroxyindoleacetaldehyde <-> 2 H+ + NADH + 5-Hydroxyindoleacetate | cytosol | 1.2.1.3, 1.1.1.70 | k141_84490_3571_2267 | -
N4-Acetylaminobutanal:NAD+ oxidoreductase | H2O + NAD + N4-Acetylaminobutanal <-> 2 H+ + NADH + 4-Acetamidobutanoate | cytosol | 1.2.1.3, 1.1.1.70 | k141_84490_3571_2267 | -
Chloroacetaldehyde:NAD+ oxidoreductase | H2O + NAD + 2-Chloroethanal <-> 2 H+ + NADH + Chloroacetic acid | cytosol | 1.2.1.3, 1.1.1.70 | k141_84490_3571_2267 | -
Aldehyde:NAD+ oxidoreductase | H2O + NAD + Perillaldehyde <-> 2 H+ + NADH + Perillic acid | cytosol | 1.2.1.3, 1.1.1.70 | k141_84490_3571_2267 | -
1-octanal dehydrogenase (NAD+) | H2O + NAD + octanal <-> 2 H+ + NADH + octanoate | cytosol | 1.2.1.3, 1.1.1.70 | k141_84490_3571_2267 | -
fatty aldehyde dehydrogenase | H2O + NAD + 1-Octanal <-> 2 H+ + NADH + octanoate | cytosol | 1.2.1.3, 1.1.1.70 | k141_84490_3571_2267 | -
aldehyde dehydrogenase, putative / antiquitin, putative | H2O + NADP + Acetaldehyde -> 2 H+ + NADPH + Acetate | cytosol | 1.2.1.3, 1.1.1.70 | k141_84490_3571_2267 | -
3-Butyn-1-al:NAD+ oxidoreductase | H2O + NAD + 3-Butyn-1-al <-> 2 H+ + NADH + 3-Butynoate | cytosol | 1.2.1.3, 1.1.1.70 | k141_84490_3571_2267 | -
ALDEHYDE DEHYDROGENASE | H2O + NAD + 2-Oxopropanal -> 2 H+ + Pyruvate + NADH | cytosol | 1.2.1.3, 1.1.1.70 | k141_84490_3571_2267 | -

Subsystem: limonene degradation IV (anaerobic)